One subsystem of EMBL GEMs Thiobacillus denitrificans DSM 12475, a genome-scale metabolic model of Thiobacillus denitrificans DSM 12475: 23 reactions and 19 genes.
The model file names no subsystems; reactions are grouped by the subsystem or pathway that their identifiers have in BiGG, VMH, KEGG or MetaCyc, so a group may be only a fragment of its pathway.

reaction | equation | compartment | EC | gene rule | PMID
Acetylornithine deacetylase | N2-Acetyl-L-ornithine + H2O -> Acetate + Ornithine | cytosol | 3.5.1.16 | - | -
Ornithine carbamoyltransferase | Carbamoyl phosphate + Ornithine <-> L-Citrulline + H+ + Phosphate | cytosol | 2.1.3.3 | WP_018076507.1 | -
Argininosuccinate synthase | L-Aspartate + ATP + L-Citrulline -> AMP + N(omega)-(L-Arginino)succinate + H+ + Diphosphate | cytosol | 6.3.4.5 | WP_018076509.1 | -
Argininosuccinate lyase | N(omega)-(L-Arginino)succinate <-> L-Arginine + Fumarate | cytosol | 4.3.2.1 | WP_018076926.1 | -
Arginine decarboxylase | L-Arginine + H+ -> Agmatine + CO2 | cytosol | 4.1.1.19 | WP_018076279.1 | -
Agmatinase | Agmatine + H2O -> Putrescine + Urea | cytosol | 3.5.3.11 | - | -
Putrescine Transaminase | 2-Oxoglutarate + Putrescine -> 4-Aminobutanal + L-Glutamate | cytosol | 2.6.1.82 | - | -
Aminobutyraldehyde dehydrogenase | 4-Aminobutanal + H2O + NAD+ -> 4-Aminobutanoate + 2 H+ + NADH | cytosol | 1.2.1.3 | WP_018077085.1 | -
4-aminobutyrate transaminase | 4-Aminobutanoate + 2-Oxoglutarate -> L-Glutamate + Succinic semialdehyde | cytosol | 2.6.1.19 | WP_018076506.1 | -
N-acetylglutamate synthase | Acetyl-CoA + L-Glutamate -> N-Acetyl-L-glutamate + CoA + H+ | cytosol | 2.3.1.1 | WP_018076663.1 or WP_018076842.1 | -
Acetylglutamate kinase | N-Acetyl-L-glutamate + ATP -> N-Acetyl-L-glutamyl 5-phosphate + ADP | cytosol | 2.7.2.8 | WP_018078314.1 | -
N-acetyl-g-glutamyl-phosphate reductase | N-Acetyl-L-glutamate 5-semialdehyde + NADP+ + Phosphate <-> N-Acetyl-L-glutamyl 5-phosphate + H+ + NADPH | cytosol | 1.2.1.38 | WP_018079614.1 | -
Acetylornithine transaminase | N2-Acetyl-L-ornithine + 2-Oxoglutarate <-> N-Acetyl-L-glutamate 5-semialdehyde + L-Glutamate | cytosol | 2.6.1.11 | WP_018076506.1 | -
Glutamate 5-kinase | ATP + L-Glutamate -> ADP + L-Glutamate 5-phosphate | cytosol | 2.7.2.11 | WP_018077392.1 | -
Glutamate-5-semialdehyde dehydrogenase | L-Glutamate 5-phosphate + H+ + NADPH -> L-Glutamate 5-semialdehyde + NADP+ + Phosphate | cytosol | 1.2.1.41 | WP_026177442.1 | -
L-glutamate 5-semialdehyde dehydratase (spontaneous) | L-Glutamate 5-semialdehyde -> 1-Pyrroline-5-carboxylate + H+ + H2O | cytosol | - | none (spontaneous) | -
1-pyrroline-5-carboxylate dehydrogenase | 1-Pyrroline-5-carboxylate + 2 H2O + NAD+ -> L-Glutamate + H+ + NADH | cytosol | 1.5.1.12 | WP_018077097.1 | -
Pyrroline-5-carboxylate reductase | 1-Pyrroline-5-carboxylate + 2 H+ + NADPH -> NADP+ + L-Proline | cytosol | 1.5.1.2 | WP_018078181.1 | -
Proline dehydrogenase | FAD + L-Proline -> 1-Pyrroline-5-carboxylate + FADH2 + H+ | cytosol | 1.5.99.8 | WP_018077097.1 | -
Succinate-semialdehyde dehydrogenase (NAD) | H2O + NAD+ + Succinic semialdehyde -> 2 H+ + NADH + Succinate | cytosol | 1.2.1.24 | WP_026177262.1 | -
Succinate-semialdehyde dehydrogenase (NADP) | H2O + NADP+ + Succinic semialdehyde -> 2 H+ + NADPH + Succinate | cytosol | 1.2.1.79 | WP_026177262.1 | -
Aminopeptidase (pro-gly) | H2O + L-Prolinylglycine -> Glycine + L-Proline | cytosol | - | WP_018077728.1 or WP_018078871.1 | -
Carbamoyl-phosphate synthase (glutamine-hydrolysing) | 2 ATP + L-Glutamine + H2O + Bicarbonate -> 2 ADP + Carbamoyl phosphate + L-Glutamate + 2 H+ + Phosphate | cytosol | 6.3.5.5 | WP_018077384.1 or WP_018077385.1 or (WP_018077384.1 and WP_018077385.1) | -

Subsystem: Arginine and proline metabolism